One subsystem of Pseudomonas_fluorescens_PfO-1_SEED_model (yw595/SEED), a genome-scale metabolic model of Pseudomonas fluorescens: 6 reactions and 5 genes.

- H+ + 2-Hydroxy-3-keto-5-methylthiopentenyl-1-phosphate -> 2,3-diketo5-methylthio-1-phosphopentane in the cytosol. 2,3-diketo-5-methylthiopentyl-1-phosphate enolase (EC 3.1.3.77), encoded by peg.1827.
- Phosphate + H+ + 5-Methylthioadenosine <-> Adenine + methylthioribose-1-phosphate in the cytosol. 5'-Methylthioadenosine:orthophosphate (EC 2.4.2.28), encoded by peg.3598.
- methylthioribose-1-phosphate <-> methylthioribulose-1-phosphate in the cytosol. 5-Methylthio-5-deoxy-D-ribose-1-phosphate ketol-isomerase (EC 5.3.1.23), encoded by peg.2536.
- methylthioribulose-1-phosphate -> H2O + 2,3-diketo5-methylthio-1-phosphopentane in the cytosol. S-Methyl-5-thio-D-ribulose-1-phosphate hydro-lyase (EC 4.2.1.109), encoded by peg.1825.
- H2O + 2-Hydroxy-3-keto-5-methylthiopentenyl-1-phosphate -> Phosphate + H+ + 1,2-dihydroxy-3-keto-5-methylthiopentene in the cytosol. 2-hydroxy-3-keto-5-methylthiopentenyl-1-phosphate phophatase (EC 3.1.3.77), encoded by peg.1827.
- O2 + 1,2-dihydroxy-3-keto-5-methylthiopentene -> Formate + H+ + 4-methylthio 2-oxobutyrate in the cytosol. 1,2-dihydroxy-5-(methylthio)pent-1-en-3-one:oxygen oxidoreductase (EC 1.13.11.54), encoded by peg.1826.

Genes: peg.1826, peg.1827, peg.3598, peg.1825, peg.2536

Subsystem: Methionine Salvage